Folate biosynthesis - Flavobacteriaceae bacterium 3519-10
KEGG pathway fba00790
Organism: Flavobacteriaceae bacterium 3519-10 (Prokaryotes > Bacteria > Bacteroidota > unclassified Flavobacteriaceae)
Genes are placed on KEGG's reference pathway by orthology. The organism may not use every step.
Class: Metabolism > Metabolism of cofactors and vitamins

Tetrahydrofolate biosynthesis, GTP => THF (module M00126, partly present):
1. GTP => Formamidopyrimidine nucleoside triphosphate. GTP + H2O <=> Formamidopyrimidine nucleoside triphosphate (R00428, EC 3.5.4.16). Catalysed by GTP cyclohydrolase IA: FIC_00397.
2. Formamidopyrimidine nucleoside triphosphate => 2,5-Diaminopyrimidine nucleoside triphosphate. Formamidopyrimidine nucleoside triphosphate + H2O <=> 2,5-Diaminopyrimidine nucleoside triphosphate + Formate (R05046, EC 3.5.4.16). Catalysed by GTP cyclohydrolase IA: FIC_00397.
3. 2,5-Diaminopyrimidine nucleoside triphosphate <=> 2,5-Diamino-6-(5'-triphosphoryl-3',4'-trihydroxy-2'-oxopentyl)-amino-4-oxopyrimidine (R05048, EC 3.5.4.16). Catalysed by GTP cyclohydrolase IA: FIC_00397.
4. 2,5-Diamino-6-(5'-triphosphoryl-3',4'-trihydroxy-2'-oxopentyl)-amino-4-oxopyrimidine => 7,8-Dihydroneopterin 3'-triphosphate. 7,8-Dihydroneopterin 3'-triphosphate + H2O <=> 2,5-Diamino-6-(5'-triphosphoryl-3',4'-trihydroxy-2'-oxopentyl)-amino-4-oxopyrimidine (R04639, EC 3.5.4.16). Catalysed by GTP cyclohydrolase IA: FIC_00397.
5. 7,8-Dihydroneopterin 3'-triphosphate => Dihydroneopterin phosphate. Reaction R04638. No gene is listed for this step.
6. Dihydroneopterin phosphate => 7,8-Dihydroneopterin. Reaction R04621. No gene is listed for this step.
7. 7,8-Dihydroneopterin => 6-(Hydroxymethyl)-7,8-dihydropterin. 7,8-Dihydroneopterin <=> Glycolaldehyde + 6-(Hydroxymethyl)-7,8-dihydropterin (R03504, EC 4.1.2.25). Catalysed by 7,8-dihydroneopterin aldolase/epimerase/oxygenase: FIC_00305.
8. 6-(Hydroxymethyl)-7,8-dihydropterin => 6-Hydroxymethyl-7,8-dihydropterin diphosphate. Reaction R03503. No gene is listed for this step.
9. From the product of step 7: 6-(Hydroxymethyl)-7,8-dihydropterin => Dihydropteroate. 6-(Hydroxymethyl)-7,8-dihydropterin + 4-Aminobenzoate <=> Dihydropteroate + H2O (R03066, EC 2.5.1.15). Catalysed by dihydropteroate synthase: FIC_01458.
10. From the product of step 8: 6-Hydroxymethyl-7,8-dihydropterin diphosphate => Dihydropteroate. 6-Hydroxymethyl-7,8-dihydropterin diphosphate + 4-Aminobenzoate <=> Diphosphate + Dihydropteroate (R03067, EC 2.5.1.15). Catalysed by dihydropteroate synthase: FIC_01458.
11. Dihydropteroate => Dihydrofolate. ATP + Dihydropteroate + L-Glutamate <=> ADP + Orthophosphate + Dihydrofolate (R02237, EC 6.3.2.12, 6.3.2.17). Catalysed by dihydrofolate synthase / folylpolyglutamate synthase: FIC_00042.
12. Dihydrofolate <=> Tetrahydrofolate. Tetrahydrofolate + NAD+ <=> Dihydrofolate + NADH + H+ (R00936, EC 1.5.1.3). Catalysed by dihydrofolate reductase: FIC_02181. Alternatively: Tetrahydrofolate + NADP+ <=> Dihydrofolate + NADPH + H+ (R00939, EC 1.5.1.3). Catalysed by dihydrofolate reductase: FIC_02181.

PreQ1 biosynthesis, GTP => 7-Aminomethyl-7-deazaguanine (module M00988, partly present):
1. GTP => Formamidopyrimidine nucleoside triphosphate. Reaction R00428 (FIC_00397), as in step 1 of module M00126.
2. Formamidopyrimidine nucleoside triphosphate => 2,5-Diaminopyrimidine nucleoside triphosphate. Reaction R05046 (FIC_00397), as in step 2 of module M00126.
3. 2,5-Diaminopyrimidine nucleoside triphosphate => 2,5-Diamino-6-(5'-triphosphoryl-3',4'-trihydroxy-2'-oxopentyl)-amino-4-oxopyrimidine. Reaction R05048 (FIC_00397), as in step 3 of module M00126.
4. 2,5-Diamino-6-(5'-triphosphoryl-3',4'-trihydroxy-2'-oxopentyl)-amino-4-oxopyrimidine => 7,8-Dihydroneopterin 3'-triphosphate. Reaction R04639 (FIC_00397), as in step 4 of module M00126.
5. 7,8-Dihydroneopterin 3'-triphosphate => 6-Carboxy-5,6,7,8-tetrahydropterin. 7,8-Dihydroneopterin 3'-triphosphate + H2O <=> 6-Carboxy-5,6,7,8-tetrahydropterin + Acetaldehyde + Triphosphate (R09959, EC 4.1.2.50). Catalysed by 6-pyruvoyltetrahydropterin/6-carboxytetrahydropterin synthase: FIC_00671.
6. 6-Carboxy-5,6,7,8-tetrahydropterin => 7-Carboxy-7-carbaguanine. 6-Carboxy-5,6,7,8-tetrahydropterin <=> 7-Carboxy-7-carbaguanine + Ammonia (R10002, EC 4.3.99.3). Catalysed by 7-carboxy-7-deazaguanine synthase: FIC_00125.
7. 7-Carboxy-7-carbaguanine => 7-Cyano-7-carbaguanine. Reaction R09978. No gene is listed for this step.
8. 7-Cyano-7-carbaguanine => 7-Aminomethyl-7-carbaguanine. Reaction R07605. No gene is listed for this step.

Further reactions:
- GTP => 2,5-Diamino-6-(5-phospho-D-ribosylamino)pyrimidin-4(3H)-one. GTP + 4 H2O <=> Formate + 2,5-Diamino-6-(5-phospho-D-ribosylamino)pyrimidin-4(3H)-one + 2 Orthophosphate (R00425, EC 3.5.4.25). Catalysed by GTP cyclohydrolase II: FIC_00217; 3,4-dihydroxy 2-butanone 4-phosphate synthase / GTP cyclohydrolase II: FIC_00284.
- 7,8-Dihydroneopterin 3'-triphosphate => 6-Pyruvoyltetrahydropterin. 7,8-Dihydroneopterin 3'-triphosphate <=> 6-Pyruvoyltetrahydropterin + Triphosphate (R04286, EC 4.2.3.12). Catalysed by 6-pyruvoyltetrahydropterin/6-carboxytetrahydropterin synthase: FIC_00671.
- 7,8-Dihydroneopterin => 7,8-Dihydroxanthopterin. 7,8-Dihydroneopterin + Oxygen <=> 7,8-Dihydroxanthopterin + Formate + Glycolaldehyde (R11037, EC 1.13.11.81). Catalysed by 7,8-dihydroneopterin aldolase/epimerase/oxygenase: FIC_00305.
- 7,8-Dihydroneopterin <=> 7,8-Dihydromonapterin (R11073, EC 5.1.99.8). Catalysed by 7,8-dihydroneopterin aldolase/epimerase/oxygenase: FIC_00305.
- Dihydrofolate <=> Folate. Dihydrofolate + NAD+ <=> Folate + NADH + H+ (R02235, EC 1.5.1.3). Catalysed by dihydrofolate reductase: FIC_02181.
- Folate => Tetrahydrofolate. Tetrahydrofolate + 2 NAD+ <=> Folate + 2 NADH + 2 H+ (R00937, EC 1.5.1.3). Catalysed by dihydrofolate reductase: FIC_02181.
- Tetrahydrofolate <=> THF-L-glutamate. ATP + Tetrahydrofolate + L-Glutamate <=> ADP + Orthophosphate + THF-L-glutamate (R00942, EC 6.3.2.17). Catalysed by dihydrofolate synthase / folylpolyglutamate synthase: FIC_00042.
- Folate => Tetrahydrofolate. Tetrahydrofolate + 2 NADP+ <=> Folate + 2 NADPH + 2 H+ (R00940, EC 1.5.1.3). Catalysed by dihydrofolate reductase: FIC_02181.
- Dihydrofolate <=> Folate. Dihydrofolate + NADP+ <=> Folate + NADPH + H+ (R02236, EC 1.5.1.3). Catalysed by dihydrofolate reductase: FIC_02181.
- 7,8-Dihydrobiopterin => Tetrahydrobiopterin. Tetrahydrobiopterin + NADP+ <=> 7,8-Dihydrobiopterin + NADPH + H+ (R11765, EC 1.5.1.3). Catalysed by dihydrofolate reductase: FIC_02181.
- Chorismate => 4-Amino-4-deoxychorismate. Chorismate + L-Glutamine <=> 4-Amino-4-deoxychorismate + L-Glutamate (R01716, EC 2.6.1.85). Catalysed by para-aminobenzoate synthetase component I: FIC_02487.
- 4-Amino-4-deoxychorismate => 4-Aminobenzoate. 4-Amino-4-deoxychorismate <=> 4-Aminobenzoate + Pyruvate (R05553, EC 4.1.3.38). Catalysed by 4-amino-4-deoxychorismate lyase: FIC_02486.
- THF-polyglutamate <=> THF-polyglutamate. ATP + THF-polyglutamate(n) + L-Glutamate <=> ADP + Orthophosphate + THF-polyglutamate(n+1) (R04241, EC 6.3.2.17). Catalysed by dihydrofolate synthase / folylpolyglutamate synthase: FIC_00042.
